inosine 5'-phosphate degradation in an organism or community that the file does not name
Subsystem of Generated by homology with MetaCyc database (JunGeng/Microbiota-D3), a genome-scale metabolic model of an organism or community that the file does not name. It holds 3 reactions and 16 genes.

1. IMP dehydrogenase;inosine-5'-monophosphate dehydrogenase;inosine 5'-monophosphate dehydrogenase (IMP-DEHYDROG-RXN), EC 1.1.1.205
   IMP + NAD+ + H2O <-> NADH + H+ + XMP  (system)
   Genes: WP_002576111.1 or WP_002578189.1

2. xanthosine phosphorylase;purine nucleoside phosphorylase (XANTHOSINEPHOSPHORY-RXN), EC 2.4.2.1
   phosphate + xanthosine -> alpha-D-ribose-1-phosphate + xanthine  (system)
   Genes: WP_002576761.1
   Evidence: PMID 11337031, 12180982

3. xanthine:NAD+ oxidoreductase;xanthine dehydrogenase (RXN0-901), EC 1.17.1.4
   NAD+ + H2O + xanthine <-> NADH + H+ + urate  (system)
   Genes: WP_002569822.1 or WP_002569823.1 or WP_002569824.1 or WP_002574057.1 or WP_002575167.1 or WP_002575168.1 or WP_002575322.1 or WP_002575324.1 or WP_002575483.1 or WP_002576575.1 or WP_002576576.1 or WP_002576577.1 or WP_002577669.1

Genes: WP_002576111.1, WP_002578189.1, WP_002569822.1, WP_002569823.1, WP_002569824.1, WP_002574057.1, WP_002575167.1, WP_002575168.1, WP_002575322.1, WP_002575324.1, WP_002575483.1, WP_002576575.1, WP_002576576.1, WP_002576577.1, WP_002577669.1, WP_002576761.1